Pathway: Biosynthesis of cofactors - Microbacterium sp. J1-1
KEGG pathway micj01240
Organism: Microbacterium sp. J1-1 (Prokaryotes > Bacteria > Actinomycetota > Microbacterium)
Derived from the reference map by orthology, which does not show that the pathway is active here.
Only part of this genome's gene assignments is listed here.
Class: Pathway map

## Adenine ribonucleotide biosynthesis, IMP => ADP,ATP (module M00049, complete in this genome)
1. IMP => N6-(1,2-Dicarboxyethyl)-AMP. Reaction R01135.
2. N6-(1,2-Dicarboxyethyl)-AMP => AMP. N6-(1,2-Dicarboxyethyl)-AMP <=> Fumarate + AMP (R01083, EC 4.3.2.2). Catalysed by adenylosuccinate lyase: purB (LRQ07_17180).
3. AMP => ADP. Reaction R00127 or R00333.
4. ADP => ATP. ATP + NDP <=> ADP + Nucleoside triphosphate (R00331, EC 2.7.4.6). Catalysed by nucleoside-diphosphate kinase: ndk (LRQ07_10130).

## Lipoic acid biosynthesis, plants and bacteria, octanoyl-ACP => dihydrolipoyl-E2/H (module M00881, complete in this genome)
1. Octanoyl-[acp] => [Lipoyl-carrier protein E2]-N6-octanoyl-L-lysine. Reaction R12427.
2. [Lipoyl-carrier protein E2]-N6-octanoyl-L-lysine => Enzyme N6-(dihydrolipoyl)lysine. [Lipoyl-carrier protein E2]-N6-octanoyl-L-lysine + [Fe-S] cluster scaffold protein carrying a [4Fe-4S]2+ cluster + 2 S-Adenosyl-L-methionine + 2 Reduced [2Fe-2S] ferredoxin + 8 H+ <=> Enzyme N6-(dihydrolipoyl)lysine + [Fe-S] cluster scaffold protein + 2 Hydrogen sulfide + 4 Fe2+ + 2 L-Methionine + 2 5'-Deoxyadenosine + 2 Oxidized [2Fe-2S] ferredoxin (R12423, EC 2.8.1.8). Catalysed by lipoyl synthase: lipA (LRQ07_08060).
3. From the substrate of step 1: Octanoyl-[acp] => [Glycine cleavage system H]-N6-octanoyl-L-lysine. Reaction R12428.
4. [Glycine cleavage system H]-N6-octanoyl-L-lysine => Dihydrolipoylprotein. [Glycine cleavage system H]-N6-octanoyl-L-lysine + [Fe-S] cluster scaffold protein carrying a [4Fe-4S]2+ cluster + 2 S-Adenosyl-L-methionine + 2 Reduced [2Fe-2S] ferredoxin + 8 H+ <=> Dihydrolipoylprotein + [Fe-S] cluster scaffold protein + 2 Hydrogen sulfide + 4 Fe2+ + 2 L-Methionine + 2 5'-Deoxyadenosine + 2 Oxidized [2Fe-2S] ferredoxin (R12424, EC 2.8.1.8). Catalysed by lipoyl synthase: lipA.

## Pyrimidine ribonucleotide biosynthesis, UMP => UDP/UTP,CDP/CTP (module M00052, partly present)
1. UMP <=> UDP. ATP + UMP <=> ADP + UDP (R00158, EC 2.7.4.22). Catalysed by uridylate kinase: pyrH (LRQ07_08205).
2. UDP <=> UTP. ATP + UDP <=> ADP + UTP (R00156, EC 2.7.4.6). Catalysed by nucleoside-diphosphate kinase: ndk.
3. UTP => CTP. Reaction R00571 or R00573.
4. CTP <=> CDP. ATP + CDP <=> ADP + CTP (R00570, EC 2.7.4.6). Catalysed by nucleoside-diphosphate kinase: ndk.

## NAD biosynthesis, aspartate => quinolinate => NAD (module M00115, partly present)
1. L-Aspartate => Iminoaspartate. Reaction R00481 or R07410 or R07407.
2. Iminoaspartate => Quinolinate. Quinolinate + 2 H2O + Orthophosphate <=> Iminoaspartate + Glycerone phosphate (R04292, EC 2.5.1.72). Catalysed by quinolinate synthase: nadA (LRQ07_06005).
3. Quinolinate => Nicotinate D-ribonucleotide. Reaction R03348.
4. Nicotinate D-ribonucleotide => Deamino-NAD+. ATP + Nicotinate D-ribonucleotide <=> Diphosphate + Deamino-NAD+ (R03005, EC 2.7.7.18). Catalysed by nicotinate-nucleotide adenylyltransferase: nadD (LRQ07_10080).
5. Deamino-NAD+ => NAD+. ATP + Deamino-NAD+ + Ammonia <=> AMP + Diphosphate + NAD+ (R00189, EC 6.3.1.5). Catalysed by NAD+ synthase: nadE (LRQ07_03585).

## Further reactions
- Isochorismate => 2-Succinyl-5-enolpyruvyl-6-hydroxy-3-cyclohexene-1-carboxylate. Isochorismate + 2-Oxoglutarate <=> 2-Succinyl-5-enolpyruvyl-6-hydroxy-3-cyclohexene-1-carboxylate + CO2 (R08165, EC 2.2.1.9). Catalysed by 2-succinyl-5-enolpyruvyl-6-hydroxy-3-cyclohexene-1-carboxylate synthase: menD (LRQ07_14070).
- L-Glutamate => L-Glutamyl-tRNA(Glu). tRNA(Glu) + L-Glutamate + ATP <=> L-Glutamyl-tRNA(Glu) + Diphosphate + AMP (R05578, EC 6.1.1.17). Catalysed by glutamyl-tRNA synthetase: gltX (LRQ07_07850).
- 5-Aminolevulinate => Porphobilinogen. 2 5-Aminolevulinate <=> Porphobilinogen + 2 H2O (R00036, EC 4.2.1.24). Catalysed by porphobilinogen synthase: hemB (LRQ07_16025).
- Porphobilinogen => Hydroxymethylbilane. 4 Porphobilinogen + H2O <=> Hydroxymethylbilane + 4 Ammonia (R00084, EC 2.5.1.61). Catalysed by hydroxymethylbilane synthase: hemC (LRQ07_16035).
- Uroporphyrinogen III => Coproporphyrinogen III. Uroporphyrinogen III <=> Coproporphyrinogen III + 4 CO2 (R03197, EC 4.1.1.37). Catalysed by uroporphyrinogen decarboxylase: hemE (LRQ07_16075).
- Malonyl-[acp] methyl ester => 3-Ketoglutaryl-[acp] methyl ester. Malonyl-[acp] methyl ester + Malonyl-[acyl-carrier protein] <=> 3-Ketoglutaryl-[acp] methyl ester + CO2 + Acyl-carrier protein (R10115, EC 2.3.1.179). Catalysed by 3-oxoacyl-[acyl-carrier-protein] synthase II: LRQ07_09505.
- Glutaryl-[acp] methyl ester => 3-Ketopimeloyl-[acp] methyl ester. Glutaryl-[acp] methyl ester + Malonyl-[acyl-carrier protein] <=> 3-Ketopimeloyl-[acp] methyl ester + CO2 + Acyl-carrier protein (R10119, EC 2.3.1.179). Catalysed by 3-oxoacyl-[acyl-carrier-protein] synthase II: LRQ07_09505.
- GTP => 2,5-Diamino-6-(5-phospho-D-ribosylamino)pyrimidin-4(3H)-one. GTP + 4 H2O <=> Formate + 2,5-Diamino-6-(5-phospho-D-ribosylamino)pyrimidin-4(3H)-one + 2 Orthophosphate (R00425, EC 3.5.4.25). Catalysed by GTP cyclohydrolase II: LRQ07_17215.
- 2,5-Diamino-6-(5-phospho-D-ribosylamino)pyrimidin-4(3H)-one => 5-Amino-6-(5'-phosphoribosylamino)uracil. 2,5-Diamino-6-(5-phospho-D-ribosylamino)pyrimidin-4(3H)-one + H2O <=> 5-Amino-6-(5'-phosphoribosylamino)uracil + Ammonia (R03459, EC 3.5.4.26). Catalysed by diaminohydroxyphosphoribosylaminopyrimidine deaminase / 5-amino-6-(5-phosphoribosylamino)uracil reductase: ribD (LRQ07_05615).
- 5-Amino-6-(5'-phosphoribosylamino)uracil => 5-Amino-6-(5'-phospho-D-ribitylamino)uracil. 5-Amino-6-(5'-phospho-D-ribitylamino)uracil + NADP+ <=> 5-Amino-6-(5'-phosphoribosylamino)uracil + NADPH + H+ (R03458, EC 1.1.1.193). Catalysed by diaminohydroxyphosphoribosylaminopyrimidine deaminase / 5-amino-6-(5-phosphoribosylamino)uracil reductase: ribD.
- 5-Amino-6-(1-D-ribitylamino)uracil + L-3,4-Dihydroxybutan-2-one 4-phosphate => 6,7-Dimethyl-8-(D-ribityl)lumazine. 5-Amino-6-(1-D-ribitylamino)uracil + L-3,4-Dihydroxybutan-2-one 4-phosphate <=> 6,7-Dimethyl-8-(D-ribityl)lumazine + 2 H2O + Orthophosphate (R04457, EC 2.5.1.78). Catalysed by 6,7-dimethyl-8-ribityllumazine synthase: ribH (LRQ07_05600).
- Thiamin monophosphate => Thiamin diphosphate. ATP + Thiamin monophosphate <=> ADP + Thiamin diphosphate (R00617, EC 2.7.4.16). Catalysed by thiamine-monophosphate kinase: thiL (LRQ07_07985).
- 7,8-Dihydroneopterin => 6-(Hydroxymethyl)-7,8-dihydropterin. 7,8-Dihydroneopterin <=> Glycolaldehyde + 6-(Hydroxymethyl)-7,8-dihydropterin (R03504, EC 4.1.2.25). Catalysed by 7,8-dihydroneopterin aldolase/epimerase/oxygenase: folB (LRQ07_02720).
- 6-(Hydroxymethyl)-7,8-dihydropterin => Dihydropteroate. 6-(Hydroxymethyl)-7,8-dihydropterin + 4-Aminobenzoate <=> Dihydropteroate + H2O (R03066, EC 2.5.1.15). Catalysed by dihydropteroate synthase: folP (LRQ07_02715).
- 6-Hydroxymethyl-7,8-dihydropterin diphosphate => Dihydropteroate. 6-Hydroxymethyl-7,8-dihydropterin diphosphate + 4-Aminobenzoate <=> Diphosphate + Dihydropteroate (R03067, EC 2.5.1.15). Catalysed by dihydropteroate synthase: folP.
- D-Glucose 1-phosphate => UDP-glucose. UTP + D-Glucose 1-phosphate <=> Diphosphate + UDP-glucose (R00289, EC 2.7.7.9). Catalysed by UTP--glucose-1-phosphate uridylyltransferase: galU (LRQ07_12605).
- 2-Oxo-3-hydroxy-4-phosphobutanoate <=> O-Phospho-4-hydroxy-L-threonine. O-Phospho-4-hydroxy-L-threonine + 2-Oxoglutarate <=> 2-Oxo-3-hydroxy-4-phosphobutanoate + L-Glutamate (R05085, EC 2.6.1.52). Catalysed by phosphoserine aminotransferase: serC (LRQ07_12715).
- 3-Methyl-2-oxobutanoic acid => 2-Dehydropantoate. 5,10-Methylenetetrahydrofolate + 3-Methyl-2-oxobutanoic acid + H2O <=> Tetrahydrofolate + 2-Dehydropantoate (R01226, EC 2.1.2.11). Catalysed by 3-methyl-2-oxobutanoate hydroxymethyltransferase: panB (LRQ07_01140).
- Pantetheine 4'-phosphate => Dephospho-CoA. ATP + Pantetheine 4'-phosphate <=> Diphosphate + Dephospho-CoA (R03035, EC 2.7.7.3). Catalysed by pantetheine-phosphate adenylyltransferase: coaD (LRQ07_08000).
- L-Glutamine => Carbamoyl phosphate. 2 ATP + L-Glutamine + HCO3- + H2O <=> 2 ADP + Orthophosphate + L-Glutamate + Carbamoyl phosphate (R00575, EC 6.3.5.5). Catalysed by carbamoyl-phosphate synthase small subunit: carA (LRQ07_08880).
- Orotate + 5-Phospho-alpha-D-ribose 1-diphosphate => Orotidine 5'-phosphate. Orotidine 5'-phosphate + Diphosphate <=> Orotate + 5-Phospho-alpha-D-ribose 1-diphosphate (R01870, EC 2.4.2.10). Catalysed by orotate phosphoribosyltransferase: pyrE (LRQ07_16335).
- Orotidine 5'-phosphate => UMP. Orotidine 5'-phosphate <=> UMP + CO2 (R00965, EC 4.1.1.23). Catalysed by orotidine-5'-phosphate decarboxylase: pyrF (LRQ07_08870).
- (2S)-Lactyl-2-diphospho-5'-guanosine + 7,8-Didemethyl-8-hydroxy-5-deazariboflavin => Coenzyme F420-0. 7,8-Didemethyl-8-hydroxy-5-deazariboflavin + (2S)-Lactyl-2-diphospho-5'-guanosine <=> Coenzyme F420-0 + GMP (R09398, EC 2.7.8.28). Catalysed by LPPG:FO 2-phospho-L-lactate transferase: cofD (LRQ07_17675).
- (R)-Pantoate + beta-Alanine => Pantothenate. ATP + (R)-Pantoate + beta-Alanine <=> AMP + Diphosphate + Pantothenate (R02473, EC 6.3.2.1). Catalysed by pantoate--beta-alanine ligase: panC (LRQ07_01135).
- Pantothenate => D-4'-Phosphopantothenate. ATP + Pantothenate <=> ADP + D-4'-Phosphopantothenate (R03018, EC 2.7.1.33). Catalysed by type I pantothenate kinase: coaA (LRQ07_04260).
- GTP => (8S)-3',8-Cyclo-7,8-dihydroguanosine 5'-triphosphate. GTP + S-Adenosyl-L-methionine + Reduced acceptor <=> (8S)-3',8-Cyclo-7,8-dihydroguanosine 5'-triphosphate + 5'-Deoxyadenosine + L-Methionine + Acceptor (R09394, EC 4.1.99.22). Catalysed by GTP 3',8-cyclase: moaA (LRQ07_01675).
- (8S)-3',8-Cyclo-7,8-dihydroguanosine 5'-triphosphate => Precursor Z. (8S)-3',8-Cyclo-7,8-dihydroguanosine 5'-triphosphate + H2O <=> Precursor Z + Diphosphate (R11372, EC 4.6.1.17). Catalysed by cyclic pyranopterin monophosphate synthase: moaC (LRQ07_01640).
- D-Ribose 5-phosphate + D-Glyceraldehyde 3-phosphate + L-Glutamine => Pyridoxal phosphate. D-Ribose 5-phosphate + D-Glyceraldehyde 3-phosphate + L-Glutamine <=> Pyridoxal phosphate + L-Glutamate + 3 H2O + Orthophosphate (R10089, EC 4.3.3.6). Catalysed by pyridoxal 5'-phosphate synthase pdxS subunit: pdxS (LRQ07_09060); pyridoxal 5'-phosphate synthase pdxT subunit: pdxT (LRQ07_09055).
- GTP => 7,8-Dihydroneopterin 3'-triphosphate. GTP + H2O <=> 7,8-Dihydroneopterin 3'-triphosphate + Formate (R00424, EC 3.5.4.16). Catalysed by GTP cyclohydrolase IA: LRQ07_02710.
- Enzyme N6-(dihydrolipoyl)lysine <=> Enzyme N6-(lipoyl)lysine. Enzyme N6-(dihydrolipoyl)lysine + NAD+ <=> Enzyme N6-(lipoyl)lysine + NADH + H+ (R07618, EC 1.8.1.4). Catalysed by dihydrolipoyl dehydrogenase: lpdA (LRQ07_09345), lpdA (LRQ07_10705).
- Pyridoxal <=> Pyridoxal phosphate. ATP + Pyridoxal <=> ADP + Pyridoxal phosphate (R00174, EC 2.7.1.35). Catalysed by pyridoxine kinase: pdxY (LRQ07_09070).
- L-Methionine => S-Adenosyl-L-methionine. Orthophosphate + Diphosphate + S-Adenosyl-L-methionine <=> ATP + L-Methionine + H2O (R00177, EC 2.5.1.6). Catalysed by S-adenosylmethionine synthetase: metK (LRQ07_08855).
- Pyridoxine <=> Pyridoxine phosphate. ATP + Pyridoxine <=> ADP + Pyridoxine phosphate (R01909, EC 2.7.1.35). Catalysed by pyridoxine kinase: pdxY.

## Other genes on the map
- folK (LRQ07_02725): 2-amino-4-hydroxy-6-hydroxymethyldihydropteridine diphosphokinase [K00950; EC 2.7.6.3]

## Modules complete in this genome
- Adenine ribonucleotide biosynthesis, IMP => ADP,ATP (M00049)
- Coenzyme A biosynthesis, pantothenate => CoA (M00120)
- Lipoic acid biosynthesis, plants and bacteria, octanoyl-ACP => dihydrolipoyl-E2/H (M00881)
- Pyridoxal phosphate biosynthesis, R5P + glyceraldehyde-3P + glutamine => pyridoxal-P (M00916)
